L-methionine biosynthesis I in Prevotella sp.
Subsystem of Prevotella_sp._TF2-5_[PrespTF25_FD]-draft (thh32/MiMiC2), a genome-scale metabolic model of Prevotella sp.. It holds 22 reactions and 8 genes.

1. Succinyl-CoA:L-homoserine O-succinyltransferase (rxn01304_c0), EC 2.3.1.46
   Succinyl-CoA + L-Homoserine → CoA + O-Succinyl-L-homoserine  (cytosol)
   Genes: scaffold00002_369741_370652

2. O-Succinyl-L-homoserine succinate-lyase (deaminating; 2-oxobutanoate-forming) (rxn00740_c0), EC 2.5.1.48
   H2O + O-Succinyl-L-homoserine → H+ + NH3 + 2-Oxobutyrate + Succinate  (cytosol)
   Genes: scaffold00001_79917_81113 or scaffold00007_96208_97485

3. O-Succinyl-L-homoserine succinate-lyase (adding cysteine) (rxn01816_c0), EC 2.5.1.48
   H+ + Succinate + Cystathionine ⇌ L-Cysteine + O-Succinyl-L-homoserine  (cytosol)
   Genes: scaffold00001_79917_81113 or scaffold00007_96208_97485

4. L-Cysteine hydrogen-sulfide-lyase (deaminating; pyruvate-forming) (rxn00566_c0), EC 4.4.1.13, 4.4.1.6, 4.4.1.8
   H2O + L-Cysteine → H+ + NH3 + Pyruvate + H2S  (cytosol)
   Genes: scaffold00001_79848_81122 or scaffold00002_352820_351654 or scaffold00005_28513_29670 or scaffold00007_96208_97494

5. L-Cystine L-Cysteine-lyase (deaminating) (rxn01735_c0), EC 4.4.1.13, 4.4.1.6, 4.4.1.8
   H2O + L-Cystine ⇌ NH3 + Pyruvate + Thiocysteine  (cytosol)
   Genes: scaffold00001_79848_81122 or scaffold00002_352820_351654 or scaffold00005_28513_29670 or scaffold00007_96208_97494

6. O4-succinyl-L-homoserine:hydrogen sulfide S-(3-amino-3-carboxypropyl)transferase (rxn05957_c0), EC 2.5.1.48
   H2S + O-Succinyl-L-homoserine ⇌ Succinate + Homocysteine  (cytosol)
   Genes: scaffold00001_79917_81113 or scaffold00007_96208_97485

7. O4-succinyl-L-homoserine:L-selenocysteine Se-(3-amino-3-carboxypropyl)transferase (rxn03383_c0), EC 2.5.1.48
   Selenocysteine + O-Succinylhomoserine ⇌ H+ + Succinate + Selenocystathionine  (cytosol)
   Genes: scaffold00001_79917_81113 or scaffold00007_96208_97485

8. O-succinylhomoserine lyase (methanethiol) (rxn09948_c0), EC 2.5.1.48
   MTTL + O-Succinyl-L-homoserine ⇌ H+ + L-Methionine + Succinate  (cytosol)
   Genes: scaffold00001_79917_81113 or scaffold00007_96208_97485

9. O-Succinyl-L-homoserine succinate-lyase (adding cysteine) (rxn15395_c0), EC 2.5.1.48
   L-Cysteine + O-Succinyl-L-homoserine ⇌ H+ + Succinate + (2R)-2-azaniumyl-4-{[(2R)-2-azaniumyl-2-carboxylatoethyl]sulfanyl}butanoate  (cytosol)
   Genes: scaffold00001_79917_81113 or scaffold00007_96208_97485

10. L-cystathionine L-homocysteine-lyase (deaminating; pyruvate-forming) (rxn15166_c0), EC 4.4.1.13, 4.4.1.6, 4.4.1.8
   H2O + (2R)-2-azaniumyl-4-{[(2R)-2-azaniumyl-2-carboxylatoethyl]sulfanyl}butanoate → NH3 + Pyruvate + Homocysteine  (cytosol)
   Genes: scaffold00002_352820_351654 or scaffold00005_28513_29670

11. 5-Methyltetrahydrofolate:L-homocysteine S-methyltransferase (rxn00693_c0), EC 2.1.1.13
   Homocysteine + 5-Methyltetrahydrofolate → L-Methionine + Tetrahydrofolate  (cytosol)
   Genes: scaffold00004_25890_23245

12. 5-Methyltetrahydropteroyltri-L-glutamate:L-homocysteine S-methyltransferase (rxn03052_c0), EC 2.1.1.14
   Homocysteine + 5-Methyltetrahydropteroyltri-L-glutamate → L-Methionine + Tetrahydropteroyltri-L-glutamate  (cytosol)

13. 5-methyltetrahydropteroyltri-L-glutamate:L-selenohomocysteine Se-methyltransferase (rxn16206_c0), EC 2.1.1.13
   5-Methyltetrahydropteroyltri-L-glutamate + Selenohomocysteine ⇌ Tetrahydropteroyltri-L-glutamate + Selenomethionine  (cytosol)
   Genes: scaffold00004_25890_23245

14. Selenocystathionine L-homocysteine-lyase (deaminating) (rxn03379_c0), EC 4.4.1.13, 4.4.1.6, 4.4.1.8
   H2O + Selenocystathionine → NH3 + Pyruvate + Selenohomocysteine  (cytosol)
   Genes: scaffold00002_352820_351654 or scaffold00005_28513_29670

15. O-Acetylhomoserine succinate-lyase (adding cysteine) (rxn03382_c0), EC 2.5.1.48
   Selenocysteine + O-Acetylhomoserine ⇌ H+ + Acetate + Selenocystathionine  (cytosol)
   Genes: scaffold00001_79917_81113 or scaffold00007_96208_97485

16. O3-Acetyl-L-serine acetate-lyase (adding hydrogen sulfide) (rxn02246_c0), EC 2.5.1.48
   O-Acetyl-L-serine + H2S2O3 ⇌ H+ + Acetate + S-sulfocysteine  (cytosol)
   Genes: scaffold00001_79917_81113 or scaffold00007_96208_97485

17. O-Acetyl-L-homoserine succinate-lyase (adding cysteine) (rxn02302_c0), EC 2.5.1.48
   O-Acetyl-L-homoserine + L-Cysteine ⇌ H+ + Acetate + Cystathionine  (cytosol)
   Genes: scaffold00001_79917_81113 or scaffold00007_96208_97485

18. Cystathionine L-homocysteine-lyase (deaminating) (rxn00950_c0), EC 4.4.1.13, 4.4.1.6, 4.4.1.8
   H2O + Cystathionine → NH3 + Pyruvate + Homocysteine  (cytosol)
   Genes: scaffold00002_352820_351654 or scaffold00005_28513_29670

19. O-phosphorylhomoserine:selenocysteine Se-(3-amino-3-carboxypropyl)transferase (rxn06820_c0), EC 2.5.1.48
   Selenocysteine + O-Phosphorylhomoserine ⇌ H+ + Phosphate + Selenocystathionine  (cytosol)
   Genes: scaffold00001_79917_81113 or scaffold00007_96208_97485

20. S-Alkyl-L-cysteine alkylthiol-lyase (deaminating) (rxn06282_c0), EC 4.4.1.13, 4.4.1.6, 4.4.1.8
   H+ + H2O + S-Alkyl-L-cysteine → NH3 + Pyruvate + Alkyl thiol  (cytosol)
   Genes: scaffold00002_352820_351654 or scaffold00005_28513_29670

21. RS-CH2-CH(NH3+)COO- thiol-lyase (deaminating) (rxn06404_c0), EC 4.4.1.13, 4.4.1.6, 4.4.1.8
   H+ + H2O + S-Aryl-L-cysteine → NH3 + Pyruvate + RSH  (cytosol)
   Genes: scaffold00002_352820_351654 or scaffold00005_28513_29670

22. O-phosphorylhomoserine:selenocysteine Se-(3-amino-3-carboxypropyl)transferase (rxn15500_c0), EC 2.5.1.48
   Selenocysteine + O-Phospho-L-homoserine → Phosphate + Selenocystathionine  (cytosol)
   Genes: scaffold00001_79917_81113 or scaffold00007_96208_97485

Genes: scaffold00001_79848_81122, scaffold00002_352820_351654, scaffold00005_28513_29670, scaffold00007_96208_97494, scaffold00004_25890_23245, scaffold00001_79917_81113, scaffold00007_96208_97485, scaffold00002_369741_370652